ecModel_batch_improved (Yeast-Species-GEMs, ec_yHMPu5000034710_Kluyveromyces_dobzhanskii_GEM), a genome-scale metabolic model of an organism that the file does not name: subsystems with one or two reactions

Cell cycle - yeast
1. acid phosphatase (secreted) (r_0116), EC 3.1.3.2
   FMN + H2O → phosphate + riboflavin  (extracellular)
   Genes: A0A0A8L431_9SACH or A0A0A8L1G5_9SACH or A0A0A8LE06_9SACH

Atrazine degradation
1. urea carboxylase (r_1075), EC 3.5.1.54, 6.3.4.6
   ATP + bicarbonate + urea → ADP + H+ + phosphate + urea-1-carboxylic acid  (cytoplasm)
   Genes: A0A0A8L658_9SACH
2. allophanate hydrolase (r_0191), EC 3.5.1.54, 6.3.4.6
   3 H+ + H2O + urea-1-carboxylic acid → 2 ammonium + 2 CO2  (cytoplasm)
   Genes: A0A0A8L658_9SACH

Various types of N-glycan biosynthesis
1. alpha 1,2-mannosyltransferase (r_0192), EC 2.4.1.-
   beta-D-mannosyldiacetylchitobiosyldiphosphodolichol + GDP-alpha-D-mannose → alpha-D-mannosyl-beta-D-mannosyldiacetylchitobiosyldiphosphodolichol + GDP + H+  (Golgi)
   Genes: A0A0A8LAI4_9SACH or A0A0A8L536_9SACH or A0A0A8LB73_9SACH or A0A0A8L6Q2_9SACH or A0A0A8LB77_9SACH
2. beta-1,4 mannosyltransferase (r_0228), EC 2.4.1.142
   GDP-alpha-D-mannose + N,N'-diacetylchitobiosyldiphosphodolichol → beta-D-mannosyldiacetylchitobiosyldiphosphodolichol + GDP  (cytoplasm)
   Genes: A0A0A8L097_9SACH

Other types of O-glycan biosynthesis
1. alpha 1,2-mannosyltransferase (r_0192), EC 2.4.1.-
   beta-D-mannosyldiacetylchitobiosyldiphosphodolichol + GDP-alpha-D-mannose → alpha-D-mannosyl-beta-D-mannosyldiacetylchitobiosyldiphosphodolichol + GDP + H+  (Golgi)
   Genes: A0A0A8LAI4_9SACH or A0A0A8L536_9SACH or A0A0A8LB73_9SACH or A0A0A8L6Q2_9SACH or A0A0A8LB77_9SACH
2. dolichyl-phosphate-mannose--protein mannosyltransferase (r_0362), EC 2.4.1.109
   dolichyl D-mannosyl phosphate → dolichyl phosphate + H+ + mannan  (endoplasmic reticulum)
   Genes: (A0A0A8L7R3_9SACH and A0A0A8L7D6_9SACH) or (A0A0A8LDC2_9SACH and A0A0A8L7D6_9SACH) or A0A0A8L7R3_9SACH or A0A0A8L230_9SACH or A0A0A8L7D6_9SACH or A0A0A8LDC2_9SACH

Mannose type O-glycan biosynthesis
1. dolichyl-phosphate-mannose--protein mannosyltransferase (r_0362), EC 2.4.1.109
   dolichyl D-mannosyl phosphate → dolichyl phosphate + H+ + mannan  (endoplasmic reticulum)
   Genes: (A0A0A8L7R3_9SACH and A0A0A8L7D6_9SACH) or (A0A0A8LDC2_9SACH and A0A0A8L7D6_9SACH) or A0A0A8L7R3_9SACH or A0A0A8L230_9SACH or A0A0A8L7D6_9SACH or A0A0A8LDC2_9SACH

Carbapenem biosynthesis
1. glutamate 5-kinase (r_0468), EC 2.7.2.11
   ATP + L-glutamate → ADP + L-gamma-glutamyl phosphate  (cytoplasm)
   Genes: A0A0A8L2B4_9SACH
2. glutamate-5-semialdehyde dehydrogenase (r_0473), EC 1.2.1.41
   H+ + L-gamma-glutamyl phosphate + NADPH → L-glutamic 5-semialdehyde + NADP(+) + phosphate  (cytoplasm)
   Genes: A0A0A8LAR8_9SACH

Taurine and hypotaurine metabolism
1. glutamate decarboxylase (No1) (r_0469No1)
   H+ + L-glutamate + 3.6075e-05 prot_A0A0A8L005 → CO2 + gamma-aminobutyrate  (cytoplasm)
   Genes: A0A0A8L005_9SACH
2. glutamate dehydrogenase (NAD) (No1) (r_0470No1)
   H2O + L-glutamate + NAD + 1.1574e-05 prot_A0A0A8L3M7 → 2-oxoglutarate + ammonium + H+ + NADH  (cytoplasm)
   Genes: A0A0A8L3M7_9SACH

Sulfur relay system
1. hydrogen peroxide reductase (thioredoxin) (No1) (r_0552No1)
   hydrogen peroxide [peroxisome] + TRX1 [peroxisome] + 2.9026e-07 prot_A0A0A8L9B0 [cytoplasm] + 2.9026e-07 prot_A0A0A8LBN1 [cytoplasm] → 2 H2O [peroxisome] + TRX1 disulphide [peroxisome]
   Genes: A0A0A8L9B0_9SACH and A0A0A8LBN1_9SACH